Cardiolipin Biosynthesis CL(16:0/18:1(11Z)/18:1(9Z)/18:1(11Z)) (SMP0068625, PW069638)

Organism: Mus musculus
Category: Metabolite Pathway / Metabolic
Propagated by homology from SMP0027176

Reactions and transport:
1. NADH + Dihydroxyacetone phosphate + Hydrogen Ion => NAD + Glycerol 3-phosphate; catalysed by Glycerol-3-phosphate dehydrogenase [NAD(+)], cytoplasmic (Gpd1)
2. Palmityl-CoA + Glycerol 3-phosphate => Coenzyme A + LPA(16:0/0:0); catalysed by Glycerol-3-phosphate acyltransferase 1, mitochondrial (Gpam)
3. LPA(16:0/0:0) + cis-Vaccenoyl-CoA => Coenzyme A + PA(16:0/18:1(11Z)); catalysed by 1-acyl-sn-glycerol-3-phosphate acyltransferase epsilon (Agpat5)
4. Transport: PA(16:0/18:1(11Z)) [Mitochondrial Outer Membrane] => PA(16:0/18:1(11Z)) [Mitochondrial Inner Membrane]
5. Cytidine triphosphate + PA(16:0/18:1(11Z)) => CDP-DG(16:0/18:1(11Z)) + Pyrophosphate; catalysed by Phosphatidate cytidylyltransferase 2 (Cds2); EC 2.7.7.41
6. CDP-DG(16:0/18:1(11Z)) + Glycerol 3-phosphate => Cytidine monophosphate + PGP(16:0/18:1(11Z)); catalysed by CDP-diacylglycerol--glycerol-3-phosphate 3-phosphatidyltransferase, mitochondrial (Pgs1); EC 2.7.8.5
7. Water + PGP(16:0/18:1(11Z)) => PG(16:0/18:1(11Z)) + Phosphate; catalysed by Phosphatidylglycerophosphatase and protein-tyrosine phosphatase 1 (Ptpmt1)
8. CDP-DG(18:1(9Z)/18:1(11Z)) + PG(16:0/18:1(11Z)) => Cytidine monophosphate + CL(16:0/18:1(11Z)/18:1(9Z)/18:1(11Z)); catalysed by Cardiolipin synthase (CMP-forming) (Crls1)

Linked pathways:
Glycolysis via Dihydroxyacetone phosphate

Proteins:
Glycerol-3-phosphate acyltransferase 1, mitochondrial (Gpam, Q61586); Phosphatidylglycerophosphatase and protein-tyrosine phosphatase 1 (Ptpmt1, Q66GT5); CDP-diacylglycerol--glycerol-3-phosphate 3-phosphatidyltransferase, mitochondrial (Pgs1, Q8BHF7); Phosphatidate cytidylyltransferase 2 (Cds2, Q99L43); 1-acyl-sn-glycerol-3-phosphate acyltransferase epsilon (Agpat5, Q9D1E8); Cardiolipin synthase (CMP-forming) (Crls1, Q80ZM8); Glycerol-3-phosphate dehydrogenase [NAD(+)], cytoplasmic (Gpd1, P13707)

Metabolites:
CDP-DG(16:0/18:1(11Z)); CDP-DG(18:1(9Z)/18:1(11Z)); CL(16:0/18:1(11Z)/18:1(9Z)/18:1(11Z)); Coenzyme A; Cytidine monophosphate; Cytidine triphosphate; Dihydroxyacetone phosphate; Glycerol 3-phosphate; Hydrogen Ion; LPA(16:0/0:0); NAD; NADH; PA(16:0/18:1(11Z)); PG(16:0/18:1(11Z)); PGP(16:0/18:1(11Z)); Palmityl-CoA; Phosphate; Pyrophosphate; Water; cis-Vaccenoyl-CoA

Description:
Cardiolipin (CL) is an important component of the inner mitochondrial membrane where it constitutes about 20% of the total lipid composition. It is essential for the optimal function of numerous enzymes that are involved in mitochondrial energy metabolism (Wikipedia). Cardiolipin biosynthesis occurs mainly in the mitochondria, but there also exists an alternative synthesis route for CDP-diacylglycerol that takes place in the endoplasmic reticulum. This second route may supplement this pathway. All membrane-localized enzymes are coloured dark green in the image. First, dihydroxyacetone phosphate (or glycerone phosphate) from glycolysis is used by the cytosolic enzyme glycerol-3-phosphate dehydrogenase [NAD(+)] to synthesize sn-glycerol 3-phosphate. Second, the mitochondrial outer membrane enzyme glycerol-3-phosphate acyltransferase esterifies an acyl-group to the sn-1 position of sn-glycerol 3-phosphate to form 1-acyl-sn-glycerol 3-phosphate (lysophosphatidic acid or LPA). Third, the enzyme 1-acyl-sn-glycerol-3-phosphate acyltransferase converts LPA into phosphatidic acid (PA or 1,2-diacyl-sn-glycerol 3-phosphate) by esterifying an acyl-group to the sn-2 position of the glycerol backbone. PA is then transferred to the inner mitochondrial membrane to continue cardiolipin synthesis. Fourth, magnesium-dependent phosphatidate cytidylyltransferase catalyzes the conversion of PA into CDP-diacylglycerol. Fifth, CDP-diacylglycerol--glycerol-3-phosphate 3-phosphatidyltransferase synthesizes phosphatidylglycerophosphate (PGP). Sixth, phosphatidylglycerophosphatase and protein-tyrosine phosphatase dephosphorylates PGP to form phosphatidylglycerol (PG). Last, cardiolipin synthase catalyzes the synthesis of cardiolipin by transferring a phosphatidyl group from a second CDP-diacylglycerol to PG. It requires a divalent metal cation cofactor.

References:
PMID 22409430